Cardiolipin Biosynthesis CL(18:4(6Z,9Z,12Z,15Z)/20:4(5Z,8Z,11Z,14Z)/18:4(6Z,9Z,12Z,15Z)/20:4(5Z,8Z,11Z,14Z)) (SMP0335629)

Organism: Mus musculus
Category: Metabolite Pathway / Metabolic

Summary
Cardiolipin (CL) is an important component of the inner mitochondrial membrane where it constitutes about 20% of the total lipid composition. It is essential for the optimal function of numerous enzymes that are involved in mitochondrial energy metabolism (Wikipedia). Cardiolipin biosynthesis occurs mainly in the mitochondria, but there also exists an alternative synthesis route for CDP-diacylglycerol that takes place in the endoplasmic reticulum. This second route may supplement this pathway. All membrane-localized enzymes are coloured dark green in the image. First, dihydroxyacetone phosphate (or glycerone phosphate) from glycolysis is used by the cytosolic enzyme glycerol-3-phosphate dehydrogenase [NAD(+)] to synthesize sn-glycerol 3-phosphate. Second, the mitochondrial outer membrane enzyme glycerol-3-phosphate acyltransferase esterifies an acyl-group to the sn-1 position of sn-glycerol 3-phosphate to form 1-acyl-sn-glycerol 3-phosphate (lysophosphatidic acid or LPA). Third, the enzyme 1-acyl-sn-glycerol-3-phosphate acyltransferase converts LPA into phosphatidic acid (PA or 1,2-diacyl-sn-glycerol 3-phosphate) by esterifying an acyl-group to the sn-2 position of the glycerol backbone. PA is then transferred to the inner mitochondrial membrane to continue cardiolipin synthesis. Fourth, magnesium-dependent phosphatidate cytidylyltransferase catalyzes the conversion of PA into CDP-diacylglycerol. Fifth, CDP-diacylglycerol--glycerol-3-phosphate 3-phosphatidyltransferase synthesizes phosphatidylglycerophosphate (PGP). Sixth, phosphatidylglycerophosphatase and protein-tyrosine phosphatase dephosphorylates PGP to form phosphatidylglycerol (PG). Last, cardiolipin synthase catalyzes the synthesis of cardiolipin by transferring a phosphatidyl group from a second CDP-diacylglycerol to PG. It requires a divalent metal cation cofactor.

Reactions among these elements
1. Dihydroxyacetone phosphate + NADH => Glycerol 3-phosphate + NAD; catalyst: Glycerol-3-phosphate dehydrogenase [NAD(+)], cytoplasmic (Gpd1)
2. Stearidonoyl-CoA + Glycerol 3-phosphate => Coenzyme A + LysoPA(18:4(6Z,9Z,12Z,15Z)/0:0); catalyst: Glycerol-3-phosphate acyltransferase (Gpam)
3. LysoPA(18:4(6Z,9Z,12Z,15Z)/0:0) + Arachidonyl-CoA => Coenzyme A + PA(18:4(6Z,9Z,12Z,15Z)/20:4(5Z,8Z,11Z,14Z)); catalyst: 1-Acyl-sn-glycerol-3-phosphate acyltransferase epsilon

Proteins
Glycerol-3-phosphate dehydrogenase [NAD(+)], cytoplasmic (Gpd1, P13707); Glycerol-3-phosphate dehydrogenase [NAD(+)], cytoplasmic (Gpd1, Q5DTS5); 1-Acyl-sn-glycerol-3-phosphate acyltransferase epsilon (Agpat5, Q9D1E8); 1-acyl-sn-glycerol-3-phosphate acyltransferase epsilon (Agpat5, Q8CGN6); Phosphatidate cytidylyltransferase 2 (Cds2, Q99L43); Phosphatidate cytidylyltransferase 2 (Cds2, Q6NSU1); CDP-diacylglycerol--glycerol-3-phosphate 3-phosphatidyltransferase, mitochondrial (Pgs1, Q8BHF7); CDP-diacylglycerol--glycerol-3-phosphate 3-phosphatidyltransferase, mitochondrial (Pgs1, Q8R4R7); Phosphatidylglycerophosphatase and protein-tyrosine phosphatase 1 (Ptpmt1, Q66GT5); Phosphatidylglycerophosphatase and protein-tyrosine phosphatase 1 (Ptpmt1, Q9D622); Glycerol-3-phosphate acyltransferase; Cardiolipin synthase

Genes in the diagram
Gpam, Crls1

Metabolites
Arachidonyl-CoA; Coenzyme A; Cytidine monophosphate; Cytidine triphosphate; Dihydroxyacetone phosphate; Glycerol 3-phosphate; Hydrogen Ion; LysoPA(18:4(6Z,9Z,12Z,15Z)/0:0); NAD; NADH; PA(18:4(6Z,9Z,12Z,15Z)/20:4(5Z,8Z,11Z,14Z)); PG(16:0/16:0); Phosphate; Pyrophosphate; Stearidonoyl-CoA; Water

References
PMID 3027100, PMID 3755721, PMID 3015943, PMID 1721057, PMID 16682971, PMID 16141072